Gut microbiome atlas model msp_0093: Terpenoid backbone biosynthesis
Organism: [Clostridium] sp. CAG:62 (metagenomic species pangenome msp_0093)
17 reactions.
The model file names no subsystems; reactions are grouped by the subsystem or pathway that their identifiers have in BiGG, VMH, KEGG or MetaCyc, so a group may be only a fragment of its pathway.

- 2 NAD + CoA + Mevalonic acid ⇌ 2 NADH + 2 H+ + HMG-CoA in the cytosol. (R)-Mevalonate:NAD+ oxidoreductase (CoA-acetylating) (EC 1.1.1.88), no gene assigned.
- ATP + 5-phosphomevalonate ⇌ ADP + 5-diphosphomevalonate in the cytosol. ATP:(R)-5-phosphomevalonate phosphotransferase (EC 2.7.4.2), no gene assigned.
- ATP + 5-diphosphomevalonate → ADP + Phosphate + CO2 + Isopentenyldiphosphate in the cytosol. ATP:(R)-5-diphosphomevalonate carboxy-lyase (dehydrating) (EC 4.1.1.33), no gene assigned.
- Isopentenyldiphosphate ⇌ DMAPP in the cytosol. Isopentenyl-diphosphate delta3-delta2-isomerase (EC 5.3.3.2), no gene assigned.
- Isopentenyldiphosphate + DMAPP → PPi + Geranyldiphosphate in the cytosol. Dimethylallyl-diphosphate:isopentenyl-diphosphate (EC 2.5.1.1, 2.5.1.10, 2.5.1.29), no gene assigned.
- Isopentenyldiphosphate + Geranyldiphosphate → PPi + Farnesyldiphosphate in the cytosol. Geranyl-diphosphate:isopentenyl-diphosphate geranyltrans-transferase (EC 2.5.1.1, 2.5.1.10, 2.5.1.29), no gene assigned.
- Isopentenyldiphosphate + Farnesyldiphosphate → PPi + Geranylgeranyl diphosphate in the cytosol. trans,trans-Farnesyl-diphosphate:isopentenyl-diphosphate (EC 2.5.1.29), no gene assigned.
- 3 Isopentenyldiphosphate + Farnesyldiphosphate → 3 PPi + all-trans-Hexaprenyl diphosphate in the cytosol. Hexaprenyl-pyrophosphate-synthase (EC 2.5.1.83), no gene assigned.
- 7 Isopentenyldiphosphate + trans,trans,cis-Geranylgeranyl diphosphate → 7 PPi + Bactoprenyl diphosphate in the cytosol. di-trans,poly-cis-Decaprenyl-diphosphate:isopentenyl-diphosphate (EC 2.5.1.31), no gene assigned.
- CTP + 2-C-methyl-D-erythritol4-phosphate ⇌ PPi + 4--cytidine5-diphospho-2-C-methyl-D-erythritol in the cytosol. CTP: 2-C-Methyl-D-erythritol 4-phosphate cytidylyltransferase (EC 2.7.7.60), no gene assigned.
- ATP + 4--cytidine5-diphospho-2-C-methyl-D-erythritol ⇌ ADP + 2-phospho-4--cytidine5-diphospho-2-C-methyl-D-erythritol in the cytosol. ATP: 4-(Cytidine 5'-diphospho)-2-C-methyl-D-erythritol (EC 2.7.1.148), no gene assigned.
- CMP + 2-C-methyl-D-erythritol2-4-cyclodiphosphate → 2-phospho-4--cytidine5-diphospho-2-C-methyl-D-erythritol in the cytosol. 2-Phospho-4-(cytidine 5'-diphospho)-2-C-methyl-D-erythritol (EC 4.6.1.12), no gene assigned.
- NADP + 2-C-methyl-D-erythritol4-phosphate ⇌ NADPH + H+ + 1-deoxy-D-xylulose5-phosphate in the cytosol. 1-Deoxy-D-xylulose-5-phosphate isomeroreductase (EC 1.1.1.267), no gene assigned.
- S-Adenosyl-L-methionine + Protein C-terminal S-farnesyl-L-cysteine → S-Adenosyl-homocysteine + Protein C-terminal S-farnesyl-L-cysteine methyl ester in the cytosol. S-Adenosyl-L-methionine:protein-C-terminal-S-farnesyl-L-cysteine (EC 2.1.1.100), no gene assigned.
- 2-C-methyl-D-erythritol2-4-cyclodiphosphate + 2 Reducedferredoxin ⇌ H2O + 1-Hydroxy-2-methyl-2-butenyl 4-diphosphate + 2 Oxidizedferredoxin in the cytosol. (E)-4-hydroxy-3-methylbut-2-en-1-yl-diphosphate:oxidized ferredoxinoxidoreductase (hydrating) (EC 1.17.7.1), no gene assigned.
- NADPH + H+ + 1-Hydroxy-2-methyl-2-butenyl 4-diphosphate → H2O + NADP + Isopentenyldiphosphate in the cytosol. isopentenyl-diphosphate:NAD(P)+ oxidoreductase (EC 1.17.1.2), no gene assigned.
- NADH + H+ + 1-Hydroxy-2-methyl-2-butenyl 4-diphosphate → H2O + NAD + DMAPP in the cytosol. 1-hydroxy-2-methyl-2-(E)-butenyl 4-diphosphate reductase (dmpp) (EC 1.17.1.2), no gene assigned.